Arginine and proline metabolism - Ectopseudomonas mendocina NK-01
KEGG pathway pmk00330
Organism: Ectopseudomonas mendocina NK-01 (Prokaryotes > Bacteria > other Gammaproteobacteria > Ectopseudomonas)
Projected from a reference pathway through KEGG orthologs, so not all of it need apply to this organism.
Class: Metabolism > Amino acid metabolism

## Arginine succinyltransferase pathway, arginine => glutamate (module M00879, complete in this genome)
1. L-Arginine => N2-Succinyl-L-arginine. Succinyl-CoA + L-Arginine <=> CoA + N2-Succinyl-L-arginine (R00832, EC 2.3.1.109). Catalysed by arginine N-succinyltransferase: MDS_1748, MDS_1749.
2. N2-Succinyl-L-arginine => N2-Succinyl-L-ornithine. N2-Succinyl-L-arginine + 2 H2O <=> N2-Succinyl-L-ornithine + CO2 + 2 Ammonia (R04189, EC 3.5.3.23). Catalysed by succinylarginine dihydrolase: MDS_1751.
3. N2-Succinyl-L-ornithine => N-Succinyl-L-glutamate 5-semialdehyde. N2-Succinyl-L-ornithine + 2-Oxoglutarate <=> N-Succinyl-L-glutamate 5-semialdehyde + L-Glutamate (R04217, EC 2.6.1.81). Catalysed by succinylornithine aminotransferase: MDS_1747.
4. N-Succinyl-L-glutamate 5-semialdehyde => N-Succinyl-L-glutamate. N-Succinyl-L-glutamate 5-semialdehyde + NAD+ + H2O <=> N-Succinyl-L-glutamate + NADH + H+ (R05049, EC 1.2.1.71). Catalysed by succinylglutamic semialdehyde dehydrogenase: MDS_1750.
5. N-Succinyl-L-glutamate => L-Glutamate. N-Succinyl-L-glutamate + H2O <=> L-Glutamate + Succinate (R00411, EC 3.5.1.96). Catalysed by succinylglutamate desuccinylase: MDS_1753.

## Proline biosynthesis, glutamate => proline (module M00015, complete in this genome)
1. L-Glutamate => L-Glutamyl 5-phosphate. ATP + L-Glutamate <=> ADP + L-Glutamyl 5-phosphate (R00239, EC 2.7.2.11). Catalysed by glutamate 5-kinase: MDS_3981.
2. L-Glutamyl 5-phosphate => L-Glutamate 5-semialdehyde. L-Glutamate 5-semialdehyde + Orthophosphate + NADP+ <=> L-Glutamyl 5-phosphate + NADPH + H+ (R03313, EC 1.2.1.41). Catalysed by glutamate-5-semialdehyde dehydrogenase: MDS_4107.
3. L-Glutamate 5-semialdehyde <=> (S)-1-Pyrroline-5-carboxylate. L-Glutamate 5-semialdehyde <=> (S)-1-Pyrroline-5-carboxylate + H2O (R03314). Non-enzymatic.
4. (S)-1-Pyrroline-5-carboxylate <=> L-Proline. L-Proline + NADP+ <=> (S)-1-Pyrroline-5-carboxylate + NADPH + H+ (R01251, EC 1.5.1.2). Catalysed by pyrroline-5-carboxylate reductase: MDS_4477.

## Proline degradation, proline => glutamate (module M00970, complete in this genome)
1. L-Proline => (S)-1-Pyrroline-5-carboxylate. L-Proline + Quinone <=> (S)-1-Pyrroline-5-carboxylate + Hydroquinone (R01253, EC 1.5.5.2). Catalysed by RHH-type transcriptional regulator, proline utilization regulon repressor / proline dehydrogenase / delta 1-pyrroline-5-carboxylate dehydrogenase: MDS_1162.
2. (S)-1-Pyrroline-5-carboxylate <=> L-Glutamate 5-semialdehyde. L-Glutamate 5-semialdehyde <=> (S)-1-Pyrroline-5-carboxylate + H2O (R03314). Non-enzymatic.
3. L-Glutamate 5-semialdehyde => L-Glutamate. L-Glutamate 5-semialdehyde + NADP+ + H2O <=> L-Glutamate + NADPH + H+ (R13148, EC 1.2.1.88). Catalysed by RHH-type transcriptional regulator, proline utilization regulon repressor / proline dehydrogenase / delta 1-pyrroline-5-carboxylate dehydrogenase: MDS_1162.

## Further reactions
* L-Arginine => Agmatine. L-Arginine <=> Agmatine + CO2 (R00566, EC 4.1.1.19). Catalysed by arginine decarboxylase: MDS_2221; arginine decarboxylase: MDS_0810.
* gamma-L-Glutamylputrescine => gamma-Glutamyl-gamma-aminobutyraldehyde. gamma-L-Glutamylputrescine + H2O + Oxygen <=> gamma-Glutamyl-gamma-aminobutyraldehyde + Ammonia + Hydrogen peroxide (R07415, EC 1.4.3.-). Catalysed by gamma-glutamylputrescine oxidase: MDS_2926, MDS_0294, MDS_2070, MDS_4694.
* (S)-1-Pyrroline-5-carboxylate <=> L-Proline. L-Proline + NAD+ <=> (S)-1-Pyrroline-5-carboxylate + NADH + H+ (R01248, EC 1.5.1.2). Catalysed by pyrroline-5-carboxylate reductase: MDS_4477.
* L-Ornithine => Putrescine. L-Ornithine <=> Putrescine + CO2 (R00670, EC 4.1.1.17). Catalysed by ornithine decarboxylase: MDS_0909.
* 4-Guanidinobutanamide => 4-Guanidinobutanoate. 4-Guanidinobutanamide + H2O <=> 4-Guanidinobutanoate + Ammonia (R03180, EC 3.5.1.4). Catalysed by amidase: MDS_4200, MDS_1729.
* 4-Guanidinobutanoate <=> 4-Aminobutanoate. 4-Guanidinobutanoate + H2O <=> 4-Aminobutanoate + Urea (R01990, EC 3.5.3.7). Catalysed by guanidinobutyrase: MDS_3057.
* 4-Guanidinobutanal => 4-Guanidinobutanoate. 4-Guanidinobutanal + NAD+ + H2O <=> 4-Guanidinobutanoate + NADH + H+ (R03177, EC 1.2.1.54). Catalysed by 4-guanidinobutyraldehyde dehydrogenase / NAD-dependent aldehyde dehydrogenase: MDS_0290.
* Agmatine => N-Carbamoylputrescine. Agmatine + H2O <=> N-Carbamoylputrescine + Ammonia (R01416, EC 3.5.3.12). Catalysed by agmatine deiminase: MDS_0396.
* N-Carbamoylputrescine => Putrescine. N-Carbamoylputrescine + H2O <=> Putrescine + CO2 + Ammonia (R01152, EC 3.5.1.53). Catalysed by N-carbamoylputrescine amidase: MDS_0397.
* 4-Aminobutyraldehyde => 4-Aminobutanoate. 4-Aminobutyraldehyde + NAD+ + H2O <=> 4-Aminobutanoate + NADH + H+ (R02549, EC 1.2.1.-). Catalysed by 4-guanidinobutyraldehyde dehydrogenase / NAD-dependent aldehyde dehydrogenase: MDS_0290.
* Putrescine => 4-Aminobutyraldehyde. Putrescine + Pyruvate <=> 4-Aminobutyraldehyde + L-Alanine (R08714, EC 2.6.1.113). Catalysed by putrescine---pyruvate transaminase: MDS_0403, MDS_2073.
* Carboxyspermidine => Spermidine. Carboxyspermidine <=> Spermidine + CO2 (R09081, EC 4.1.1.96). Catalysed by carboxynorspermidine decarboxylase: MDS_3853.
* Creatinine => N-Methylhydantoin. Creatinine + H2O <=> N-Methylhydantoin + Ammonia (R02922, EC 3.5.4.21). Catalysed by cytosine/creatinine deaminase: MDS_1548.
* L-Glutamate 5-semialdehyde => L-Glutamate. L-Glutamate 5-semialdehyde + NAD+ + H2O <=> L-Glutamate + NADH + H+ (R00245, EC 1.2.1.88). Catalysed by RHH-type transcriptional regulator, proline utilization regulon repressor / proline dehydrogenase / delta 1-pyrroline-5-carboxylate dehydrogenase: MDS_1162.
* (S)-1-Pyrroline-5-carboxylate => L-Glutamate. (S)-1-Pyrroline-5-carboxylate + NAD+ + 2 H2O <=> L-Glutamate + NADH + H+ (R00707, EC 1.2.1.88). Catalysed by RHH-type transcriptional regulator, proline utilization regulon repressor / proline dehydrogenase / delta 1-pyrroline-5-carboxylate dehydrogenase: MDS_1162.
* L-1-Pyrroline-3-hydroxy-5-carboxylate => Hydroxyproline. Hydroxyproline + NAD+ <=> L-1-Pyrroline-3-hydroxy-5-carboxylate + NADH + H+ (R03291, EC 1.5.1.2). Catalysed by pyrroline-5-carboxylate reductase: MDS_4477.
* L-1-Pyrroline-3-hydroxy-5-carboxylate => Hydroxyproline. Hydroxyproline + NADP+ <=> L-1-Pyrroline-3-hydroxy-5-carboxylate + NADPH + H+ (R03293, EC 1.5.1.2). Catalysed by pyrroline-5-carboxylate reductase: MDS_4477.
* L-4-Hydroxyglutamate semialdehyde => L-erythro-4-Hydroxyglutamate. L-erythro-4-Hydroxyglutamate + NADH + H+ <=> L-4-Hydroxyglutamate semialdehyde + NAD+ + H2O (R05051, EC 1.2.1.88). Catalysed by RHH-type transcriptional regulator, proline utilization regulon repressor / proline dehydrogenase / delta 1-pyrroline-5-carboxylate dehydrogenase: MDS_1162.
* L-erythro-4-Hydroxyglutamate => (4R)-4-Hydroxy-2-oxoglutarate. L-erythro-4-Hydroxyglutamate + 2-Oxoglutarate <=> (4R)-4-Hydroxy-2-oxoglutarate + L-Glutamate (R05052, EC 2.6.1.1). Catalysed by aspartate aminotransferase: MDS_3413.
* L-1-Pyrroline-3-hydroxy-5-carboxylate => L-erythro-4-Hydroxyglutamate. L-1-Pyrroline-3-hydroxy-5-carboxylate + NAD+ + 2 H2O <=> L-erythro-4-Hydroxyglutamate + NADH + H+ (R04444, EC 1.2.1.88). Catalysed by RHH-type transcriptional regulator, proline utilization regulon repressor / proline dehydrogenase / delta 1-pyrroline-5-carboxylate dehydrogenase: MDS_1162.
* L-1-Pyrroline-3-hydroxy-5-carboxylate => L-erythro-4-Hydroxyglutamate. L-1-Pyrroline-3-hydroxy-5-carboxylate + NADP+ + 2 H2O <=> L-erythro-4-Hydroxyglutamate + NADPH + H+ (R04445, EC 1.2.1.88). Catalysed by RHH-type transcriptional regulator, proline utilization regulon repressor / proline dehydrogenase / delta 1-pyrroline-5-carboxylate dehydrogenase: MDS_1162.
* Peptide => L-Proline. Peptide + H2O <=> L-Proline + Peptide (R00135, EC 3.4.11.5). Catalysed by proline iminopeptidase: MDS_0551.
* Carboxynorspermidine => Norspermidine. Carboxynorspermidine <=> Norspermidine + CO2 (R09082, EC 4.1.1.96). Catalysed by carboxynorspermidine decarboxylase: MDS_3853.

## Modules complete in this genome
* Proline biosynthesis, glutamate => proline (M00015)
* Arginine succinyltransferase pathway, arginine => glutamate (M00879)
* Proline degradation, proline => glutamate (M00970)
